# Nucleotide excision repair - Halomicrobium mukohataei JP60
KEGG pathway halz03420
Organism: Halomicrobium mukohataei JP60 (Prokaryotes > Archaea > Methanobacteriota > Halomicrobium)
Genes are placed on KEGG's reference pathway by orthology. The organism may not use every step.
Class: Genetic Information Processing > Replication and repair

Nucleotide excision repair (NER) is a mechanism to recognize and repair bulky DNA damage caused by compounds, environmental carcinogens, and exposure to UV-light. In humans hereditary defects in the NER pathway are linked to at least three diseases: xeroderma pigmentosum (XP), Cockayne syndrome (CS), and trichothiodystrophy (TTD). The repair of damaged DNA involves at least 30 polypeptides within two different sub-pathways of NER known as transcription-coupled repair (TCR-NER) and global genome repair (GGR-NER). TCR refers to the expedited repair of lesions located in the actively transcribed strand of genes by RNA polymerase II (RNAP II). In GGR-NER the first step of damage recognition involves XPC-hHR23B complex together with XPE complex (in prokaryotes, uvrAB complex). The following steps of GGR-NER and TCR-NER are similar.

Genes:
- uvrA (E5139_04875): excinuclease ABC subunit UvrA [K03701]
- uvrB (E5139_08930): excinuclease ABC subunit UvrB [K03702]
- E5139_08535: excinuclease ABC subunit C [K03703]
- E5139_05920: ATP-dependent helicase [K03657; EC 5.6.2.4]
- ligA (E5139_08595): NAD-dependent DNA ligase LigA [K01972; EC 6.5.1.2]
- E5139_02965: helicase [K10843; EC 5.6.2.4]
- E5139_02150: ATP-dependent DNA helicase [K10844; EC 5.6.2.3]
- E5139_07280: ATP-dependent DNA helicase [K10844; EC 5.6.2.3]
- E5139_05970: single-stranded DNA binding protein [K07466]
- E5139_08235: DNA polymerase sliding clamp [K04802]
- E5139_00920: ATP-dependent DNA ligase [K10747; EC 6.5.1.1, 6.5.1.6, 6.5.1.7]
